One subsystem of blankName (saracardoso/Metabolic_Models), a genome-scale metabolic model of Homo sapiens: 8 reactions and 7 genes.

- 3-sulfinoalanine + AKG + H+ -> 3-sulfinylpyruvic acid + glutamate in the cytosol. MAR03861 (EC 2.6.1.1), encoded by GOT1. Closed in the default model.
- 3-sulfinylpyruvic acid + H2O -> H+ + pyruvate + sulfite in the cytosol. MAR03851, no gene assigned. Closed in the default model.
- 3-sulfinylpyruvic acid + H2O -> H+ + pyruvate + sulfite in the mitochondria. MAR03866, no gene assigned. Closed in the default model.
- SAM + THF -> 5-methyl-THF + SAH in the cytosol. MAR03915 (EC 2.1.1.8), encoded by HNMT. Closed in the default model.
- H2O + PAP -> AMP + Pi in the cytosol. MAR04084 (EC 3.1.3.7), encoded by BPNT2 or BPNT1. PMID 10224133.
- H2O + PAPS -> adenylyl sulfate + Pi in the cytosol. MAR04187 (EC 3.1.3.7), encoded by BPNT2 or BPNT1. PMID 10224133. Closed in the default model.
- dimethylglycine + H+ + SAH -> SAM + sarcosine in the cytosol. MAR04701 (EC 1.5.8.4), encoded by SARDH or DMGDH. Closed in the default model.
- H2O + H2S2O3 -> 2 H+ + H2S + sulfate in the cytosol. MAR04840 (EC 1.1.1.50), encoded by AKR1C4. Closed in the default model.

Subsystem: Sulfur metabolism